Organism: Saccharomyces cerevisiae
Category: Metabolite Pathway / Metabolic

## Summary
The biosynthesis of cardiolipin (CL) begins in the endoplasmic reticulum. Glycerone phosphate interacts with an NADPH resulting in the release of NADP and glycerol 3-phosphate. Glycerol 3-phosphate reacts with glycerol-3-phosphate O-acyltransferase resulting in the release of 1-acyl-sn-glycerol 3-phosphate (lysophosphatidic acid or LysoPA). The resulting compound reacts with an acyl-CoA via lysophosphatidate acyltransferase, resulting in the release of a phosphatidic acid (PA or 1,2-diacyl-sn-glycerol 3-phosphate). Phosphatidic acid is transported to the mitochondrial outer membrane. Once in, it gets transported into the mitochondrial inner membrane. The phosphatidic acid reacts with cytidine triphosphate through a phosphatidate cytidyltransferase resulting in the release of a CDP-diacylglycerol (CDP-DG). The resulting compound reacts with a glycerol 3-phosphate through a CDP-diacylglycerol-glycerol-3-phosphate 3-phosphatidyltransferase resulting in the release of cytidine monophosphate and phosphatidylglycerophosphate (PGP). PGP reacts with phosphatidylglycerophosphatase GEP4 resulting in the release of phosphatidylglycerol (PG). PG reacts with a CDP-DG through a cardiolipin synthase resulting in the release of CL and cytidine monophosphate. Cardiolipin remodelling begins with the removal of an acyl chain to form 1-monolysocardiolipin (1-MLCL) via the lipase Cld1p. This is followed by the enzyme Taz1p transferring an acyl chain from a phospholipid (e.g. phosphatidylcholine) to reform cardiolipin.

## Reactions and transport
1. Hydrogen Ion + Glycerone phosphate + NADPH => NADP + Glycerol 3-phosphate
2. (2E)-Hexadecenoyl-CoA + Glycerol 3-phosphate => Coenzyme A + 1-palmitoylglycerol 3-phosphate; catalysed by Glycerol-3-phosphate O-acyltransferase (GPT2, SCT1)
3. Palmityl-CoA + 1-palmitoylglycerol 3-phosphate => Coenzyme A + PA(12:0/14:1(11Z)); catalysed by oleoyl-CoA: lysophosphatidate acyltransferase (LOA1, ALE1, TGL4, SLC1, TGL5)
4. Transport: PA(12:0/14:1(11Z)) [Endoplasmic Reticulum] => PA(12:0/14:1(11Z)) [Mitochondrial Outer Membrane]; transporter: ERMES COMPLEX (MMM1, MDM12, MDM10, MDM34)
5. Transport: PA(12:0/14:1(11Z)) [Mitochondrial Outer Membrane] => PA(12:0/14:1(11Z)) [Inner Membrane]; transporter: Ups1/Mdm35p heterodimer (UPS1, MDM35)
6. PA(12:0/14:1(11Z)) + Cytidine triphosphate + Hydrogen Ion => CDP-DG(12:0/14:1(11Z)) + Pyrophosphate; catalysed by Phosphatidate cytidylyltransferase (CDS1, TAM41); EC 2.7.7.41
7. CDP-DG(12:0/14:1(11Z)) + Glycerol 3-phosphate => Cytidine monophosphate + PGP(16:0/16:0) + Hydrogen Ion; catalysed by CDP-diacylglycerol--glycerol-3-phosphate 3-phosphatidyltransferase (PGS1); EC 2.7.8.5
8. Water + PGP(16:0/16:0) => PG(16:0/16:0) + Phosphate; catalysed by Phosphatidylglycerophosphatase GEP4, mitochondrial (GEP4); EC 3.1.3.27
9. CDP-DG(15:0/27:0) + PG(16:0/16:0) => Cytidine monophosphate + Hydrogen Ion + CL(12:0/14:1(11Z)/15:0/27:0); catalysed by Cardiolipin synthase (CMP-forming) (CRD1); EC 2.7.8.41
10. CL(12:0/14:1(11Z)/15:0/27:0) => CL(12:0/14:1(11Z)/15:0/27:0) (the change is not specified)
11. CL(12:0/14:1(11Z)/15:0/27:0) => 1-MLCL(0:0/16:0/16:0/16:0); catalysed by lipase Cldp1 (CENPK1137D_3078)
12. 1-MLCL(0:0/16:0/16:0/16:0) => 2-MLCL(16:0/16:0/16:0/0:0)
13. 2-MLCL(16:0/16:0/16:0/0:0) => 2-MLCL(16:0/16:0/16:0/0:0) (the change is not specified)
14. 2-MLCL(16:0/16:0/16:0/0:0) => CL(12:0/14:1(11Z)/15:0/27:0); catalysed by transacylase Taz1p (CENPK1137D_1833)

## Proteins
Glycerol-3-phosphate O-acyltransferase 2 (GPT2, P36148); Glycerol-3-phosphate O-acyltransferase 1 (SCT1, P32784); acyl-CoA:lyso-phospholipid acyltransferase (ALE1, Q08548); Probable 1-acyl-sn-glycerol-3-phosphate acyltransferase (SLC1, P33333); Lipase 4 (TGL4, P36165); Lysophosphatidic acid:oleoyl-CoA acyltransferase 1 (LOA1, Q06508); Lipase 5 (TGL5, Q12043); CDP-diacylglycerol--glycerol-3-phosphate 3-phosphatidyltransferase (PGS1, P25578); Phosphatidate cytidylyltransferase, mitochondrial (TAM41, P53230); Phosphatidylglycerophosphatase GEP4, mitochondrial (GEP4, P38812); Protein UPS1, mitochondrial (UPS1, Q05776); Mitochondrial distribution and morphology protein 34 (MDM34, P53083); Phosphatidate cytidylyltransferase (CDS1, P38221); Mitochondrial distribution and morphology protein 35 (MDM35, O60200); Maintenance of mitochondrial morphology protein 1 (MMM1, P41800); Mitochondrial distribution and morphology protein 10 (MDM10, P18409); Mitochondrial distribution and morphology protein 12 (MDM12, Q92328); Cardiolipin synthase (CMP-forming) (CRD1, Q07560); lipase Cldp1 (CENPK1137D_3078, N1P9W4); transacylase Taz1p (CENPK1137D_1833, N1NWI7)

## Metabolites
(2E)-Hexadecenoyl-CoA; 1-MLCL(0:0/16:0/16:0/16:0); 1-palmitoylglycerol 3-phosphate; 2-MLCL(16:0/16:0/16:0/0:0); CDP-DG(12:0/14:1(11Z)); CDP-DG(15:0/27:0); CL(12:0/14:1(11Z)/15:0/27:0); Coenzyme A; Cytidine monophosphate; Cytidine triphosphate; Glycerol 3-phosphate; Glycerone phosphate; Hydrogen Ion; NADP; NADPH; PA(12:0/14:1(11Z)); PG(16:0/16:0); PGP(16:0/16:0); Palmityl-CoA; Phosphate; Pyrophosphate; Water

## References
PMID 8196651, PMID 7961476, PMID 15210723, PMID 7476212, PMID 8789261, PMID 9169874, PMID 11544256, PMID 8196765, PMID 24374639, PMID 7608137, PMID 1332308, PMID 8972579, PMID 8203164

Pathway: Cardiolipin Biosynthesis CL(12:0/14:1(11Z)/15:0/27:0) (SMP0005597, PW006395)